ABC transporters - Yersinia pestis A1122
KEGG pathway ypt02010
Organism: Yersinia pestis A1122 (Prokaryotes > Bacteria > Enterobacteria > Yersinia)
The steps and any description are KEGG's general ones. This genome's genes are matched to them by orthology.
Class: Environmental Information Processing > Membrane transport

[Interactions and regulation (reference wiring, genes placed by orthology)]
  Sulfate/Thiosulfate is linked to the complex of A1122_10905 [cysA] + cysW + A1122_10895 [cysU] + A1122_10890 [cysP] (relation type not given).
  Orthophosphate is linked to the complex of pstB/A1122_11450 [pstB] + pstA/A1122_11455 [pstA] + pstC/A1122_11460 [pstC] + A1122_09950 [pstS]/A1122_05225 [pstS] (relation type not given).
  L-Lysine/L-Arginine/L-Ornithine is linked to the complex of A1122_12160 [hisQ] + A1122_12155 [hisM] + A1122_12150 [hisP] (relation type not given).
  L-Glutamine is linked to the complex of glnQ + glnP + glnH (relation type not given).
  Orthophosphoric monoester is linked to the complex of A1122_19800 [phnC] + A1122_19810 [phnE]/A1122_19815 [phnE] + A1122_19805 [phnD] (relation type not given).
  L-Histidine is linked to the complex of A1122_12150 [hisP] + A1122_12160 [hisQ] + A1122_12155 [hisM] + A1122_12165 [hisJ] (relation type not given).
  Taurine is linked to the complex of tauB + A1122_04225 [tauC] + tauA (relation type not given).
  Alkanesulfonate is linked to the complex of ssuB + A1122_07540 [ssuC] + A1122_07530 [ssuA] (relation type not given).
  L-Arginine is linked to the complex of artP + A1122_18870 [artQ] + artM + A1122_18875 [artI] + A1122_18800 [artJ] (relation type not given).
  L-Glutamate/L-Aspartate is linked to the complex of A1122_13040 [gltL] + A1122_13030 [gltJ] + A1122_13035 [gltK] + A1122_13025 [gltI] (relation type not given).
  Thiamine is linked to the complex of thiQ + thiP + tbpA (relation type not given).
  Fe3+ is linked to the complex of A1122_10725 [afuC]/A1122_11175 [afuC] + A1122_10720 [afuB]/A1122_11180 [afuB] + A1122_10715 [afuA]/A1122_11185 [afuA] (relation type not given).
  Molybdate is linked to the complex of A1122_19580 [modF] + modC + modB + modA/A1122_04735 [modA] (relation type not given).
  L-Cystine is linked to the complex of A1122_16625 [tcyC] + A1122_16630 [tcyB] + A1122_16635 [tcyA] (relation type not given).
  Lipoprotein is linked to the complex of lolD + A1122_17745 [lolC_E_F]/A1122_17755 [lolC_E_F] (relation type not given).
  Putrescine is linked to the complex of A1122_20560 [potI] + potG + A1122_20545 [potF] + A1122_20555 [potH] (relation type not given).
  Lipopolysaccharide is linked to the complex of A1122_07985 [lptB] + A1122_08710 [lptG] + A1122_08705 [lptF] (relation type not given).
  Heme is linked to the complex of A1122_12375 [ccmA] + A1122_12370 [ccmB] + A1122_12365 [ccmC] (relation type not given).
  Maltose/Maltodextrin is linked to the complex of A1122_07310 [malK] group (A1122_07310 [malK], A1122_13740 [malK], A1122_00750 [malK], A1122_16365 [malK], A1122_16370 [malK], A1122_02030 [msmX], A1122_08555 [msmX]) + malG + malF + malE (relation type not given).
  Betaine/Choline/L-Proline is linked to the complex of A1122_12850 [proV] + A1122_12855 [proW] + proX (relation type not given).
  Betaine/Choline/L-Proline is linked to the complex of A1122_19880 [opuA] + A1122_19875 [opuBD]/A1122_19885 [opuBD] (relation type not given).
  Galactose oligosaccharide/Cyclomaltodextrin/Maltodextrin is linked to the complex of A1122_07310 [malK] group + A1122_00765 [ganQ] + A1122_00760 [ganP] + A1122_00755 [cycB] (relation type not given).
  L-Valine/L-Leucine/L-Isoleucine is linked to the complex of livF + livG + livM + A1122_06810 [livH] + A1122_06805 [livK] (relation type not given).
  Melibiose/Raffinose/Isomaltotriose is linked to A1122_02030 [msmX]/A1122_08555 [msmX] (relation type not given).
  Mannitol/D-Sorbitol is linked to A1122_07310 [malK] group (relation type not given).
  D-Methionine is linked to the complex of metN/A1122_20480 [metN] + A1122_20655 [metI]/A1122_20485 [metI] + metQ/A1122_20475 [metQ] (relation type not given).
  Urea is linked to the complex of A1122_19845 [urtE]/A1122_19645 [urtE] + A1122_19840 [urtD] + A1122_19835 [urtC] + A1122_19830 [urtB] + A1122_19825 [urtA] (relation type not given).
  Sucrose/Maltose/alpha,alpha-Trehalose is linked to A1122_02030 [msmX]/A1122_08555 [msmX] (relation type not given).
  Pectate/D-Galacturonate is linked to the complex of A1122_17280 [togA] + A1122_17275 [togN] + A1122_17270 [togM] + A1122_17285 [togB] (relation type not given).
  Oligopeptide is linked to the complex of A1122_15225 [oppF] + oppD + A1122_15235 [oppC] + oppB + A1122_15245 [oppA]/A1122_14445 [oppA] (relation type not given).
  Dipeptide/Heme/5-Aminolevulinate is linked to the complex of dppF + dppD + A1122_05815 [dppC] + A1122_05810 [dppB] + A1122_05805 [dppA] (relation type not given).
  alpha,alpha-Trehalose/Maltose is linked to A1122_13740 [malK] group (A1122_07310 [malK], A1122_13740 [malK], A1122_00750 [malK], A1122_16365 [malK], A1122_16370 [malK]) (relation type not given).
  Cellobiose is linked to A1122_02030 [msmX]/A1122_08555 [msmX] (relation type not given).
  alpha-1,5-L-Arabinobiose/alpha-1,5-L-Arabinotriose/alpha-1,5-L-Arabinotetraose is linked to A1122_02030 [msmX]/A1122_08555 [msmX] (relation type not given).
  Chitobiose is linked to A1122_02030 [msmX]/A1122_08555 [msmX] (relation type not given).
  Phospholipid is linked to the complex of A1122_08015 [mlaF] + A1122_08020 [mlaE] + A1122_08030 [mlaC] + A1122_08025 [mlaD] + A1122_08035 [mlaB] (relation type not given).
  Vitamin B12 is linked to the complex of A1122_14025 [btuD] + A1122_14015 [btuC] + A1122_09000 [btuF] (relation type not given).
  Coelichelin/Fe-enterobactin is linked to the complex of A1122_01550 [fepB]/A1122_18225 [fagD] + A1122_18230 [fepD] + A1122_18240 [fepC] + A1122_18235 [fepG] (relation type not given).
  Fe(III)hydroxamate is linked to the complex of A1122_08965 [fhuD] + A1122_08970 [fhuB] + A1122_08960 [fhuC] (relation type not given).
  D-Glucose/D-Mannose is linked to A1122_02030 [msmX]/A1122_08555 [msmX] (relation type not given).
  Zinc cation is linked to the complex of znuC + znuB + znuA (relation type not given).
  Fe2+/Manganese is linked to the complex of A1122_13940 [sitB] + A1122_13930 [sitD] + A1122_13935 [sitC] + A1122_13945 [sitA] (relation type not given).
  L-Arabinose is linked to the complex of araG + araH + A1122_14870 [araF] (relation type not given).
  Methyl beta-D-galactoside is linked to the complex of A1122_18370 [mglA] + mglC + A1122_18375 [mglB] (relation type not given).
  D-Xylose is linked to the complex of A1122_05650 [xylG] + A1122_05655 [xylH] + xylF (relation type not given).
  AI-2/D-Ribose/D-Xylose is linked to the complex of A1122_06005 [rbsA]/A1122_00205 [rbsA]/A1122_13635 [rbsA] + A1122_00210 [rbsC]/A1122_06010 [rbsC]/A1122_13640 [rbsC] + A1122_00200 [rbsB]/A1122_06015 [rbsB]/A1122_13630 [rbsB] (relation type not given).
  D-Galactofuranose is linked to the complex of A1122_06275 [ytfQ] + A1122_06280 [ytfR] + A1122_06290 [ytfT]/A1122_06285 [ytfT] (relation type not given).
  Erythritol is linked to the complex of A1122_09355 [eryE] + A1122_09360 [eryF] + A1122_09345 [eryG] (relation type not given).
  Xylitol is linked to the complex of A1122_00745 [xltA] + A1122_00740 [xltB] + A1122_00735 [xltC] (relation type not given).
  AI-2 is linked to the complex of A1122_03040 [lsrA] + A1122_03050 [lsrD] + A1122_03045 [lsrC] + A1122_03055 [lsrB] (relation type not given).
  sn-Glycerol 3-phosphate is linked to the complex of ugpC + A1122_06875 [ugpE] + A1122_06870 [ugpA] + A1122_06865 [ugpB] (relation type not given).
  myo-Inositol is linked to the complex of A1122_13205 [iatA] + A1122_13200 [iatP] + A1122_13210 [ibpA] (relation type not given).

[Genes]
  A1122_10890: thiosulfate transporter subunit [K02048]
  A1122_04740: sulfate transporter subunit [K23163]
  A1122_10895: sulfate/thiosulfate transporter subunit [K02046]
  cysW (A1122_10900): sulfate/thiosulfate transporter permease subunit [K02047]
  A1122_10905: sulfate/thiosulfate transporter subunit [K02045; EC 7.3.2.3]
  tauA (A1122_04235): taurine transporter substrate binding subunit [K15551]
  A1122_04225: taurine transporter subunit [K15552]
  tauB (A1122_04230): taurine transporter ATP-binding subunit [K10831; EC 7.6.2.7]
  A1122_07530: alkanesulfonate transporter substrate-binding subunit [K15553]
  A1122_07540: putative aliphatic sulfonates transport permease protein [K15554]
  ssuB (A1122_07545): aliphatic sulfonates transport ATP-binding subunit [K15555; EC 7.6.2.14]
  modA (A1122_19595): molybdate transporter periplasmic protein [K02020]
  A1122_04735: extracellular solute-binding protein [K02020]
  modB (A1122_19600): molybdate ABC transporter permease protein [K02018]
  modC (A1122_19605): molybdate transporter ATP-binding protein [K02017; EC 7.3.2.5]
  A1122_19580: putative molybdenum transport ATP-binding protein ModF [K05776]
  A1122_10715: hypothetical protein [K02012]
  A1122_11185: iron(III)-binding periplasmic protein [K02012]
  A1122_10720: putative binding protein-dependent transport system, inner-membrane component [K02011]
  A1122_11180: iron(III)-transport system permease [K02011]
  A1122_10725: ABC transporter ATP-binding protein [K02010; EC 7.2.2.7]
  A1122_11175: iron(III)-transport ATP-binding protein [K02010; EC 7.2.2.7]
  tbpA (A1122_02460): thiamine transporter substrate binding subunit [K02064]
  thiP (A1122_02465): thiamine transporter membrane protein [K02063]
  thiQ (A1122_02470): thiamine transporter ATP-binding subunit [K02062; EC 7.6.2.15]
  A1122_20545: putrescine transporter subunit: periplasmic-binding component of ABC superfamily [K11073]
  A1122_20560: putrescine transporter subunit: membrane component of ABC superfamily [K11074]
  A1122_20555: putrescine transporter subunit: membrane component of ABC superfamily [K11075]
  potG (A1122_20550): putrescine transporter ATP-binding subunit [K11076; EC 7.6.2.16]
  proX (A1122_12860): glycine betaine transporter periplasmic subunit [K02002]
  A1122_12855: glycine betaine transporter membrane protein [K02001]
  A1122_12850: glycine betaine/L-proline transport ATP-binding protein [K02000; EC 7.6.2.9]
  A1122_19875: putative ABC transport integral membrane subunit [K05846]
  A1122_19885: putative ABC transport integral membrane subunit [K05846]
  A1122_19880: putative ABC transport ATP-binding subunit [K05847; EC 7.6.2.9]
  malE (A1122_07300): maltose ABC transporter periplasmic protein [K10108]
  malF (A1122_07295): maltose transporter membrane protein [K10109]
  malG (A1122_07290): maltose transporter permease [K10110]
  A1122_07310: maltose/maltodextrin transporter ATP-binding protein [K10111; EC 7.5.2.-]
  A1122_13740: putative mannitol transport ATP-binding protein [K10111; EC 7.5.2.-]
  A1122_00750: sugar transport ATP-binding protein [K10111; EC 7.5.2.-]
  A1122_16365: ABC-type sugar transport systems, ATPase component [K10111; EC 7.5.2.-]
  A1122_16370: putative binding-protein-dependent transport system, ATP-binding component [K10111; EC 7.5.2.-]
  A1122_02030: putative transporter ATP-binding protein [K10112; EC 7.5.2.-]
  A1122_08555: putative sugar ABC transporter, ATP-binding protein [K10112; EC 7.5.2.-]
  A1122_00755: putative sugar-binding protein [K15770]
  A1122_00760: putative maltodextrin transport permease [K15771]
  A1122_00765: putative maltodextrin permease protein [K15772]
  A1122_17285: putative sugar-binding protein [K10192]
  A1122_17270: putative ABC sugar transporter (permease) [K10193]
  A1122_17275: putative sugar ABC transporter (permease) [K10194]
  A1122_17280: putative sugar ABC transporter [K10195]
  A1122_08030: ABC transporter periplasmic binding protein MlaC [K07323]
  A1122_08025: hypothetical protein [K02067]
  A1122_08020: hypothetical protein [K02066]
  A1122_08035: putative anti-sigma B factor antagonist [K07122]
  A1122_08015: putative ABC transporter ATP-binding protein YrbF [K02065]
  A1122_00200: putative sugar ABC transporter periplasmic binding protein [K10439]
  A1122_06015: sugar-binding transport protein [K10439]
  A1122_13630: sugar binding protein precursor [K10439]
  A1122_00210: putative sugar transport system permease [K10440]
  A1122_06010: sugar transport system permease protein [K10440]
  A1122_13640: putative sugar transport system, permease protein [K10440]
  A1122_06005: sugar transport ATP-binding protein [K10441; EC 7.5.2.7]
  A1122_00205: putative sugar transport ATP-binding protein [K10441; EC 7.5.2.7]
  A1122_13635: putative sugar transport system, ATP-binding protein [K10441; EC 7.5.2.7]
  A1122_05125: D-ribose pyranase [K06726; EC 5.4.99.62]
  A1122_14870: L-arabinose-binding periplasmic protein precursor [K10537]
  araH (A1122_14860): L-arabinose transporter permease protein [K10538]
  araG (A1122_14865): L-arabinose transporter ATP-binding protein [K10539; EC 7.5.2.12]
  A1122_06275: putative periplasmic protein precursor [K23508]
  A1122_06290: inner membrane ABC transporter permease protein YjfF [K23509]
  A1122_06285: putative sugar transport system permease [K23509]
  A1122_06280: putative sugar transport system ATP-binding protein [K10820; EC 7.5.2.9]
  A1122_18375: methyl-galactoside ABC transporter galactose-binding periplasmic protein MglB [K10540]
  mglC (A1122_18365): beta-methylgalactoside transporter inner membrane component [K10541]
  A1122_18370: galactose/methyl galaxtoside transporter ATP-binding protein [K10542; EC 7.5.2.11]
  xylF (A1122_05645): D-xylose transporter subunit XylF [K10543]
  A1122_05655: sugar transport system permease protein [K10544]
  A1122_05650: xylose transporter ATP-binding subunit [K10545; EC 7.5.2.10]
  A1122_09345: solute-binding periplasmic protein of ABC transporter [K17202]
  A1122_09360: putative sugar ABC transporter, permease protein [K17203]
  A1122_09355: putative sugar ABC transporter, ATP-binding protein [K17204]
  A1122_00735: sugar-binding periplasmic protein [K17205]
  A1122_00740: sugar ABC transporter permease [K17206]
  A1122_00745: sugar transport ATP-binding protein [K17207]
  A1122_13210: putative sugar-binding periplasmic protein [K17208]
  A1122_13200: sugar transport system permease protein [K17209]
  A1122_13205: sugar transport ATP-binding protein [K17210]
  A1122_06865: glycerol-3-phosphate transporter periplasmic binding protein [K05813]
  A1122_06870: glycerol-3-phosphate transporter permease [K05814]
  A1122_06875: glycerol-3-phosphate transporter membrane protein [K05815]
  ugpC (A1122_06880): glycerol-3-phosphate transporter ATP-binding subunit [K05816; EC 7.6.2.10]
  A1122_09950: phosphate binding protein [K02040]
  A1122_05225: phosphate ABC transporter periplasmic substrate-binding protein PstS [K02040]
  A1122_11460: putative phosphate transport system permease [K02037]
  pstC (A1122_05230): phosphate transporter permease subunit PstC [K02037]
  A1122_11455: putative phosphate transport system permease [K02038]
  pstA (A1122_05235): phosphate transporter permease subunit PtsA [K02038]
  A1122_11450: phosphate transporter ATP-binding protein [K02036; EC 7.3.2.1]
  pstB (A1122_05240): phosphate transporter ATP-binding protein [K02036; EC 7.3.2.1]
  A1122_19805: putative substrate-binding periplasmic transport protein [K02044]
  A1122_19810: inner membrane permease of ABC transporter [K02042]
  A1122_19815: putative ABC transport membrane permease [K02042]
  A1122_19800: ABC transport ATP-binding subunit [K02041; EC 7.3.2.2]
  A1122_12155: histidine/lysine/arginine/ornithine ABC transporter permease HisM [K10015]
  A1122_12160: histidine/lysine/arginine/ornithine ABC transporter permease HisQ [K10016]
  A1122_12150: histidine/lysine/arginine/ornithine transporter subunit [K10017; EC 7.4.2.1]
  A1122_12165: histidine-binding periplasmic protein of high-affinity histidine transport system [K10014]
  glnH (A1122_13575): glutamine ABC transporter periplasmic protein [K10036]
  glnP (A1122_13570): glutamine ABC transporter permease protein [K10037]
  glnQ (A1122_13565): glutamine ABC transporter ATP-binding protein [K10038; EC 7.4.2.1]
  A1122_18800: arginine 3rd transport system periplasmic binding protein [K09996]
  A1122_18875: arginine-binding periplasmic protein 1 precursor [K09997]
  artM (A1122_18865): arginine transporter permease subunit ArtM [K09998]
  A1122_18870: arginine transporter permease subunit ArtQ [K09999]
  artP (A1122_18880): arginine transporter ATP-binding subunit [K10000; EC 7.4.2.1]
  A1122_13025: glutamate and aspartate transporter subunit [K10001]
  A1122_13035: glutamate/aspartate transport system permease GltK [K10002]
  A1122_13030: putative glutamate/aspartate transport system permease [K10003]
  A1122_13040: putative glutamate/aspartate transport ATP-binding protein [K10004; EC 7.4.2.1]
  A1122_16635: cystine transporter subunit [K02424]
  A1122_16630: amino acid ABC transporter permease [K10009]
  A1122_16625: putative amino-acid ABC transporter ATP-binding protein YecC [K10010; EC 7.4.2.1]
  A1122_06805: leucine ABC transporter subunit substrate-binding protein LivK [K01999]
  A1122_06810: branched-chain amino acid transporter permease subunit LivH [K01997]
  livM (A1122_06815): leucine/isoleucine/valine transporter permease subunit [K01998]
  livG (A1122_06820): leucine/isoleucine/valine transporter ATP-binding subunit [K01995]
  livF (A1122_06825): leucine/isoleucine/valine transporter ATP-binding subunit [K01996]
  metQ (A1122_20660): DL-methionine transporter substrate-binding subunit [K02073]
  A1122_20475: hypothetical protein [K02073]
  A1122_20655: DL-methionine transporter permease subunit [K02072]
  A1122_20485: putative ABC transport integral membrane subunit [K02072]
  metN (A1122_20650): DL-methionine transporter ATP-binding subunit [K02071]
  A1122_20480: putative ABC transport ATP-binding subunit [K02071]
  A1122_19825: putative substrate-binding periplasmic transport protein [K11959]
  A1122_19830: putative Branched-chain amino acid transport system, permease component [K11960]
  A1122_19835: putative Branched-chain amino acid transport system, permease component [K11961]
  A1122_19840: putative ABC transport ATP-binding subunit [K11962]
  A1122_19845: putative ABC transport ATP-binding subunit [K11963]
  A1122_19645: putative amino acid transporter [K11963]
  A1122_15245: oligopeptide ABC transporter substrate-binding protein OppA [K15580]
  A1122_14445: putative periplasmic murein peptide-binding protein [K15580]
  oppB (A1122_15240): oligopeptide transporter permease [K15581]
  A1122_15235: oligopeptide ABC transporter permease OppC [K15582]
  oppD (A1122_15230): oligopeptide transporter ATP-binding component [K15583]
  A1122_15225: oligopeptide ABC transporter ATP-binding protein OppF [K10823]
  A1122_05805: periplasmic dipeptide transport protein [K12368]
  A1122_05810: dipeptide transporter permease DppB [K12369]
  A1122_05815: dipeptide transporter [K12370]
  dppD (A1122_05820): dipeptide transporter ATP-binding subunit [K12371]
  dppF (A1122_05825): dipeptide transporter ATP-binding subunit [K12372]
  A1122_14360: antimicrobial peptide ABC transporter periplasmic binding protein SapA [K19226]
  A1122_14355: antimicrobial peptide ABC transporter permease SapB [K19227]
  A1122_14350: antimicrobial peptide ABC transporter permease SapC [K19228]
  A1122_14345: antimicrobial peptide ABC transporter ATP-binding protein [K19229]
  A1122_14340: antimicrobial peptide ABC system ATP-binding protein SapF [K19230]
  A1122_20270: putative substrate-binding transport protein [K13893]
  A1122_20265: microcin C ABC transporter permease YejB [K13894]
  A1122_20260: putative ABC transporter integral membrane subunit [K13895]
  A1122_20255: microcin C ABC transporter ATP-binding protein YejF [K13896]
  A1122_01550: iron-enterobactin transporter periplasmic binding protein [K23185]
  A1122_18225: putative iron-siderophore transport system, periplasmic binding protein [K25286]
  A1122_18230: transport system permease [K23186]
  A1122_18235: putative iron-siderophore transport system, membrane permease component [K23187]
  A1122_18240: putative iron-siderophore transport system,ATP-binding component [K23188; EC 7.2.2.17, 7.2.2.-]
  A1122_08965: iron-hydroxamate transporter substrate-binding subunit [K23227]
  A1122_08970: iron-hydroxamate transporter permease subunit [K23228]
  A1122_08960: iron-hydroxamate transporter ATP-binding subunit [K10829; EC 7.2.2.16]
  A1122_09000: vitamin B12-transporter protein BtuF [K06858]
  A1122_14015: vtamin B12-transporter permease [K06073]
  A1122_14025: vitamin B12-transporter ATPase [K06074; EC 7.6.2.8]
  znuA (A1122_15855): high-affinity zinc transporter periplasmic component [K09815]
  znuB (A1122_15865): high-affinity zinc transporter membrane component [K09816]
  znuC (A1122_15860): high-affinity zinc transporter ATPase [K09817; EC 7.2.2.20]
  A1122_13945: periplasmic-binding protein [K11604]
  A1122_13935: chelated iron transport system membrane protein [K11605]
  A1122_13930: chelated iron transport system membrane protein [K11606]
  A1122_13940: ATP-binding transport protein [K11607]
  A1122_03055: autoinducer 2-binding protein lsrB [K10555]
  A1122_03045: autoinducer 2 ABC transporter permease LsrC [K10556]
  A1122_03050: autoinducer 2 import system permease LsrD [K10557]
  A1122_03040: autoinducer 2 ABC transporter ATP-binding protein LsrA [K10558]
  A1122_17745: outer membrane-specific lipoprotein transporter subunit LolE [K09808]
  A1122_17755: outer membrane-specific lipoprotein transporter subunit LolC [K09808]
  lolD (A1122_17750): lipoprotein transporter ATP-binding subunit [K09810; EC 7.6.2.-]
  A1122_12360: heme exporter protein D [K02196]
  A1122_12365: putative heme exporter protein C [K02195]
  A1122_12370: heme exporter protein B [K02194]
  A1122_12375: cytochrome c biogenesis protein CcmA [K02193; EC 7.6.2.5]
  A1122_08705: lipopolysaccharide ABC transporter permease LptF [K07091]
  A1122_08710: lipopolysaccharide ABC transporter permease [K11720]
  A1122_07985: lipopolysaccharide ABC transporter ATP-binding protein [K06861; EC 7.5.2.5]
  ftsX (A1122_06780): cell division ABC transporter subunit FtsX [K09811]
  A1122_06775: cell division protein FtsE [K09812]
  A1122_01185: ABC-transporter transmembrane protein [K14698; EC 7.-.-.-]
  A1122_01190: ABC-transporter transmembrane protein [K14699; EC 7.-.-.-]
  A1122_19105: lipid transporter ATP-binding/permease protein [K11085; EC 7.5.2.6]
  A1122_10230: putative multidrug transporter membrane\ATP-binding components [K18889]
  A1122_10235: putative multidrug transporter membrane\ATP-binding components [K18890]
  A1122_04665: hypothetical protein [K13409]
  A1122_13170: putative ABC transport protein [K24821]
  A1122_06210: ABC transporter protein [K12536]
  A1122_18980: cysteine/glutathione ABC transporter membrane/ATP-binding component [K16012]
  A1122_18985: cysteine/glutathione ABC transporter membrane/ATP-binding component [K16013]
  A1122_18945: macrolide transporter ATP-binding/permease protein [K05685; EC 7.6.2.-]
  A1122_10970: putative ABC transporter, ATP-binding protein [K05685; EC 7.6.2.-]
